PWY-6151-GS in an organism or community that the file does not name
Subsystem of C_comes_ATCC27758 (cumbof/muODE), a genome-scale metabolic model of an organism or community that the file does not name. It holds 4 reactions and 3 genes.

1. 5-Methyltetrahydropteroyltri-L-glutamate:L-homocysteine S-methyltransferase, EC 2.1.1.14
   Homocysteine + 5-Methyltetrahydropteroyltri-L-glutamate => L-Methionine + Tetrahydropteroyltri-L-glutamate  (cytosol)

2. ATP:L-methionine S-adenosyltransferase, EC 2.5.1.6
   H2O + ATP + L-Methionine => H+ + Phosphate + PPi + S-Adenosyl-L-methionine  (cytosol)
   Genes: NZ_DS499522_1_5 or NZ_DS499539_1_12

3. 5-methyltetrahydropteroyltri-L-glutamate:L-selenohomocysteine Se-methyltransferase, EC 2.1.1.13
   5-Methyltetrahydropteroyltri-L-glutamate + Selenohomocysteine <=> Tetrahydropteroyltri-L-glutamate + Selenomethionine  (cytosol)
   Genes: NZ_DS499548_1_93

4. ATP:L-selenomethione S-adenosyltransferase, EC 2.5.1.6
   H2O + ATP + Selenomethionine => H+ + Phosphate + PPi + Se-Adenosylselenomethionine  (cytosol)
   Genes: NZ_DS499522_1_5 or NZ_DS499539_1_12